One subsystem of Path2Models BMID000000141968, a genome-scale metabolic model of Rahnella aquatilis HX2: 20 reactions and 24 genes.
The model assigns no subsystems; reactions are grouped by the KEGG pathway of their KEGG reaction, so a group may be only a fragment of its pathway. Arrows are two-way because the pipeline did not curate directions.

1. pyruvate:pyruvate acetaldehydetransferase (decarboxylating), EC 2.2.1.6, 4.1.3.18
   H(+) + 2 pyruvate <-> CO(2) + 2-acetyllactate  (intracellular)
   Genes: Q7S_19055 or Q7S_19060 or Q7S_19640 or Q7S_21725 or Q7S_21730
   KEGG R00006, R00226

2. 2,3-Dihydroxy-3-methylbutanoate:NADP+ oxidoreductase (isomerizing), EC 1.1.1.86
   H(+) + 2-acetyllactate + NADPH <-> NADP(+) + 2,3-dihydroxy-3-methylbutanoate  (intracellular)
   Genes: Q7S_21700
   KEGG R03051, R04439

3. 2,3-Dihydroxy-3-methylbutanoate hydro-lyase, EC 4.2.1.9
   2,3-dihydroxy-3-methylbutanoate <-> H2O + 3-methyl-2-oxobutanoate  (intracellular)
   Genes: Q7S_21715
   KEGG R01209, R04441

4. L-Valine:2-oxoglutarate aminotransferase, EC 2.6.1.42, 2.6.1.6
   3-methyl-2-oxobutanoate + L-glutamate <-> L-valine zwitterion + 2-oxoglutarate  (intracellular)
   Genes: Q7S_21720 or Q7S_00055 or Q7S_06045
   KEGG R01214

5. 5,10-Methylenetetrahydrofolate:3-methyl-2-oxobutanoate hydroxymethyltransferase, EC 2.1.2.11
   (6R)-5,10-methylenetetrahydrofolate + H2O + 3-methyl-2-oxobutanoate <-> (6S)-5,6,7,8-tetrahydrofolate + 2-dehydropantoate  (intracellular)
   Genes: Q7S_18465
   KEGG R01226

6. (R)-Pantoate:NADP+ 2-oxidoreductase, EC 1.1.1.169
   H(+) + NADPH + 2-dehydropantoate <-> NADP(+) + (R)-pantoate  (intracellular)
   Genes: Q7S_16955 or Q7S_23756 or Q7S_24331
   KEGG R02472

7. (R)-Pantoate:beta-alanine ligase (AMP-forming), EC 6.3.2.1
   H(+) + diphosphate(3-) + AMP + (R)-pantothenate <-> beta-alanine zwitterion + ATP + (R)-pantoate  (intracellular)
   Genes: Q7S_18470
   KEGG R02473

8. L-aspartate 1-carboxy-lyase (beta-alanine-forming), EC 4.1.1.11, 4.1.1.15
   H(+) + L-aspartate(1-) <-> CO(2) + beta-alanine zwitterion  (intracellular)
   Genes: Q7S_18475
   KEGG R00489

9. Pantothenate amidohydrolase, EC 3.5.1.22
   H2O + (R)-pantothenate <-> beta-alanine zwitterion + (R)-pantoate  (intracellular)
   Genes: Q7S_18470
   KEGG R02474

10. N-[(R)-4'-Phosphopantothenoyl]-L-cysteine carboxy-lyase, EC 4.1.1.36
   H(+) + N-[(R)-4-phosphonatopantothenoyl]-L-cysteinate <-> CO(2) + D-pantetheine 4'-phosphate  (intracellular)
   Genes: Q7S_22135
   KEGG R03269

11. [Acyl-carrier-protein] 4'-pantetheine-phosphohydrolase, EC 3.1.4.14
   H2O + holo-[acyl-carrier protein] <-> apo-[acyl-carrier protein] + D-pantetheine 4'-phosphate  (intracellular)
   Genes: Q7S_17050
   KEGG R01623

12. CoA:apo-[acyl-carrier-protein] pantetheinephosphotransferase, EC 2.7.8.-, 2.7.8.7
   CoA + apo-[acyl-carrier protein] <-> adenosine 3',5'-bisphosphate + holo-[acyl-carrier protein]  (intracellular)
   Genes: Q7S_17270 or Q7S_04310 or Q7S_24011
   KEGG R01625

13. ATP:pantothenate 4'-phosphotransferase, EC 2.7.1.33, 2.7.1.34
   H(+) + D-pantetheine 4'-phosphate + ADP <-> pantetheine + ATP  (intracellular)
   Genes: Q7S_21045
   KEGG R02971

14. ATP:pantetheine-4'-phosphate adenylyltransferase, EC 2.7.7.3
   H(+) + ATP + D-pantetheine 4'-phosphate <-> diphosphate(3-) + 3'-dephospho-CoA(2-)  (intracellular)
   Genes: Q7S_22110
   KEGG R03035

15. ATP:dephospho-CoA 3'-phosphotransferase, EC 2.7.1.24
   H(+) + CoA + ADP <-> ATP + 3'-dephospho-CoA(2-)  (intracellular)
   Genes: Q7S_18930
   KEGG R00130

16. Dephospho-CoA nucleotidohydrolase, EC 3.6.1.9
   H2O + 3'-dephospho-CoA(2-) <-> 2 H(+) + AMP + D-pantetheine 4'-phosphate  (intracellular)
   Genes: Q7S_22110
   KEGG R03036

17. (R)-4'-Phosphopantothenate:L-cysteine ligase, EC 6.3.2.5
   H(+) + diphosphate(3-) + AMP + N-[(R)-4-phosphonatopantothenoyl]-L-cysteinate <-> ATP + (R)-4'-phosphopantothenate + L-cysteine zwitterion  (intracellular)
   Genes: Q7S_22135
   KEGG R04230

18. (R)-4'-Phosphopantothenate:L-cysteine ligase, EC 6.3.2.5
   (R)-4'-phosphopantothenate + L-cysteine zwitterion + CTP(3-) <-> H(+) + diphosphate(3-) + CMP + N-[(R)-4-phosphonatopantothenoyl]-L-cysteinate  (intracellular)
   Genes: Q7S_22135
   KEGG R04231

19. ATP:pantothenate 4'-phosphotransferase, EC 2.7.1.33
   H(+) + N-[(R)-4-phosphonatopantothenoyl]-L-cysteinate + ADP <-> ATP + N-[(R)-pantothenoyl]-L-cysteinate  (intracellular)
   Genes: Q7S_21045
   KEGG R04391

20. ATP:pantothenate 4'-phosphotransferase, EC 2.7.1.33
   H(+) + (R)-4'-phosphopantothenate + ADP <-> ATP + (R)-pantothenate  (intracellular)
   Genes: Q7S_21045
   KEGG R03018

Genes: Q7S_21720, Q7S_00055, Q7S_06045, Q7S_21715, Q7S_19055, Q7S_19060, Q7S_19640, Q7S_21725, Q7S_21730, Q7S_18470, Q7S_18475, Q7S_18930, Q7S_17270, Q7S_04310, Q7S_24011, Q7S_17050, Q7S_21045, Q7S_22135, Q7S_16955, Q7S_23756, Q7S_24331, Q7S_18465, Q7S_21700, Q7S_22110

Subsystem: Pantothenate and CoA biosynthesis